Pentose phosphate pathway in an organism or community that the file does not name
Subsystem of SRR9275443.asm1 (Gibbons-Lab/2021_microbiome_course_data), a genome-scale metabolic model of an organism or community that the file does not name. It holds 14 reactions and 12 genes.
The model file names no subsystems; reactions are grouped by the subsystem or pathway that their identifiers have in BiGG, VMH, KEGG or MetaCyc, so a group may be only a fragment of its pathway.

1. Sedoheptulose 1,7-bisphosphate D-glyceraldehyde-3-phosphate-lyase, EC 4.1.2.13
   Sedoheptulose 1,7-bisphosphate <-> Dihydroxyacetone phosphate + D-Erythrose 4-phosphate  (cytosol)
   Genes: k141_27_191

2. Transaldolase, EC 2.2.1.2
   Glyceraldehyde 3-phosphate + Sedoheptulose 7-phosphate <-> D-Erythrose 4-phosphate + D-Fructose 6-phosphate  (cytosol)
   Genes: k141_10_47

3. Transketolase, EC 2.2.1.1
   D-Erythrose 4-phosphate + D-Xylulose 5-phosphate <-> D-Fructose 6-phosphate + Glyceraldehyde 3-phosphate  (cytosol)
   Genes: k141_10_46

4. Transketolase, EC 2.2.1.1
   Alpha-D-Ribose 5-phosphate + D-Xylulose 5-phosphate <-> Glyceraldehyde 3-phosphate + Sedoheptulose 7-phosphate  (cytosol)
   Genes: k141_10_46

5. Glucose 6-phosphate dehydrogenase, EC 1.1.1.363, 1.1.1.49
   D-Glucose 6-phosphate + NADP+ <-> 6-phospho-D-glucono-1,5-lactone + H+ + NADPH  (cytosol)
   Genes: k141_27_99

6. 6-phosphogluconolactonase, EC 3.1.1.31
   6-phospho-D-glucono-1,5-lactone + H2O -> 6-Phospho-D-gluconate + H+  (cytosol)
   Genes: k141_27_101 or k141_27_99 or k141_28_45

7. 6-phosphogluconate dehydratase, EC 4.2.1.12
   6-Phospho-D-gluconate -> 2-Dehydro-3-deoxy-D-gluconate 6-phosphate + H2O  (cytosol)
   Genes: k141_33_6

8. 2-dehydro-3-deoxy-phosphogluconate aldolase, EC 4.1.2.14, 4.1.2.55
   2-Dehydro-3-deoxy-D-gluconate 6-phosphate -> Glyceraldehyde 3-phosphate + Pyruvate  (cytosol)

9. Phosphogluconate dehydrogenase, EC 1.1.1.351, 1.1.1.44
   6-Phospho-D-gluconate + NADP+ -> CO2 + NADPH + D-Ribulose 5-phosphate  (cytosol)
   Genes: k141_27_102

10. Ribulose 5-phosphate 3-epimerase, EC 5.1.3.1
   D-Ribulose 5-phosphate <-> D-Xylulose 5-phosphate  (cytosol)
   Genes: k141_40_12

11. Phosphoketolase (xylulose-5-phosphate utilizing)
   Phosphate + D-Xylulose 5-phosphate -> Acetyl phosphate + Glyceraldehyde 3-phosphate + H2O  (cytosol)
   Genes: k141_0_21

12. Ribose-5-phosphate isomerase, EC 5.3.1.6
   Alpha-D-Ribose 5-phosphate <-> D-Ribulose 5-phosphate  (cytosol)
   Genes: k141_56_110

13. Glucose 6 phosphate isomerase, EC 5.1.3.15, 5.3.1.9
   D-Glucose 6-phosphate <-> Beta D glucose 6 phosphate  (cytosol)
   Genes: k141_16_28

14. Beta-D-Glucose-6-phosphate NADP+ 1-oxoreductase, EC 1.1.1.363, 1.1.1.49
   Beta D glucose 6 phosphate + NADP+ -> 6-phospho-D-glucono-1,5-lactone + H+ + NADPH  (cytosol)
   Genes: k141_27_99